5-aminoimidazole ribonucleotide biosynthesis I in Ruminococcus champanellensis 18P13 = JCM 17042
Subsystem of Generated by homology with MetaCyc database (JunGeng/Microbiota-D3), a genome-scale metabolic model of Ruminococcus champanellensis 18P13 = JCM 17042. It holds 4 reactions and 5 genes.

- 5-phospho-beta-D-ribosylamine + ATP + glycine -> N1-(5-phospho-beta-D-ribosyl)glycinamide + ADP + H+ + phosphate in the system. phosphoribosylaminemdashglycine ligase;phosphoribosylglycinamidine synthetase;phosphoribosylglycinamide ligase (EC 6.3.4.13), encoded by purN [WP_015558816.1] or purD [WP_015558819.1]. Rhea 17453; KEGG R04144.
- N1-(5-phospho-beta-D-ribosyl)glycinamide + FORMYL-THF-GLU-N <-> N2-formyl-N1-(5-phospho-beta-D-ribosyl)glycinamide + H+ + H4PteGlun in the system. phosphoribosylglycinamide formyltransferase (EC 2.1.2.2), encoded by purN [WP_015558816.1] or purD [WP_015558819.1]. Rhea 15056; KEGG R04325.
- 2-(formamido)-N1-(5-phospho-beta-D-ribosyl)acetamidine + ATP -> 5-amino-1-(5-phospho-beta-D-ribosyl)imidazole + ADP + H+ + phosphate in the system. phosphoribosylformylglycinamidine cyclo-ligase;phosphoribosylformylglycinamide cyclo-ligase;phosphoribosylaminoimidazole synthetase (EC 6.3.3.1), encoded by purM [WP_015558815.1] or purN [WP_015558816.1] or purD [WP_015558819.1]. Rhea 23033; KEGG R04208.
- 5-phospho-beta-D-ribosylamine + L-glutamate + diphosphate <-> L-glutamine + 5-phospho-alpha-D-ribose 1-diphosphate + H2O in the system. amidophosphoribosyltransferase;phosphoribosylpyrophosphate amidotransferase (EC 2.4.2.14), encoded by RUM_RS09035 [WP_015558814.1] or purF [WP_041326382.1]. Rhea 14908; KEGG R01072.

Genes: purN, purD, purM, RUM_RS09035, purF